One subsystem of GFM_MEintmetabat2538_SEED_model (celawson87/reverseEcology), a genome-scale metabolic model of an organism or community that the file does not name: 6 reactions and 5 genes.
The model file names no subsystems; reactions are grouped by the subsystem or pathway that their identifiers have in BiGG, VMH, KEGG or MetaCyc, so a group may be only a fragment of its pathway.

- Bactoprenyl diphosphate + H2O → H+ + Phosphate + Undecaprenylphosphate in the cytosol_0. Undecaprenyl-diphosphate phosphohydrolase (EC 3.6.1.27), encoded by kb|g.236108.CDS.586.
- UDP-N-acetylmuramoyl-L-alanyl-D-glutamyl-6-carboxy-L-lysyl-D-alanyl- D-alanine + Undecaprenylphosphate ⇌ Undecaprenyl-diphospho-N-acetylmuramoyl-L-alanyl-D-glutamyl-meso-2-6-diaminopimeloyl-D-alanyl-D-alanine + UMP in the cytosol_0. UDPMurAc(oyl-L-Ala-D-gamma-Glu-L-Lys-D-Ala-D-Ala):undecaprenyl- (EC 2.7.8.13), encoded by kb|g.236108.CDS.336.
- UDPMurAc(oyl-L-Ala-D-gamma-Glu-L-Lys-D-Ala-D-Ala) + Undecaprenylphosphate ⇌ UMP + MurAc(oyl-L-Ala-D-gamma-Glu-L-Lys-D-Ala-D-Ala)-diphospho- undecaprenol in the cytosol_0. UDPMurAc(oyl-L-Ala-D-gamma-Glu-L-Lys-D-Ala-D-Ala):undecaprenyl- (EC 2.7.8.13), encoded by kb|g.236108.CDS.336.
- MurAc(oyl-L-Ala-D-gamma-Glu-L-Lys-D-Ala-D-Ala)-diphospho- undecaprenol + UDP-N-acetylglucosamine ⇌ UDP + Undecaprenyl-diphospho-N-acetylmuramoyl-(N-acetylglucosamine)-L-alanyl-gamma-D-glutamyl-L-lysyl-D-alanyl-D-alanine in the cytosol_0. UDP-N-acetylglucosamine-N-acetylmuramyl-(pentapeptide)pyrophosphoryl-undecaprenol N-acetylglucosamine transferase (EC 2.4.1.227), encoded by kb|g.236108.CDS.339.
- ATP + NH3 + Undecaprenyl-diphospho-N-acetylmuramoyl-(N-acetylglucosamine)-L-alanyl-gamma-D-glutamyl-L-lysyl-D-alanyl-D-alanine → H+ + Phosphate + Undecaprenyl-diphospho-N-acetylmuramoyl-(N-acetylglucosamine)-L-alanyl-D-isoglutaminyl-L-lysyl-D-alanyl-D-alanine + ADP in the cytosol_0. Undecaprenyl-diphospho-N-acetylmuramoyl-(N-acetylglucosamine)- (EC 6.3.1.2), encoded by kb|g.236108.CDS.784 or kb|g.236108.CDS.782.
- Undecaprenyl-diphospho-N-acetylmuramoyl-L-alanyl-D-glutamyl-meso-2-6-diaminopimeloyl-D-alanyl-D-alanine + UDP-N-acetylglucosamine ⇌ UDP + Undecaprenyl-diphospho-N-acetylmuramoyl--N-acetylglucosamine-L-ala-D-glu-meso-2-6-diaminopimeloyl-D-ala-D-ala in the cytosol_0. UDP-N-acetylglucosamine-N-acetylmuramyl-(pentapeptide)pyrophosphoryl-undecaprenol N-acetylglucosamine transferase (EC 2.4.1.227), encoded by kb|g.236108.CDS.339.

Genes: kb|g.236108.CDS.784, kb|g.236108.CDS.782, kb|g.236108.CDS.586, kb|g.236108.CDS.339, kb|g.236108.CDS.336

Subsystem: Peptidoglycan biosynthesis